Model Exported from COBRA Toolbox (emilpaulitz/PCM): MetaCyc:methylerythritol phosphate pathway I
Organism: an organism or community that the file does not name
11 reactions and 7 genes.

1. CDP-ME_kinase (CDPMEK_h), EC 2.7.1.148
   Adenosine 5-triphosphate + 4-Cytidine_5-diphospho-2-C-methyl-D-erythritol + 0.487235 prot_G00620 -> Adenosine 5-diphosphate + H+, proton + 2-Phospho-4-cytidine_5-diphospho-2-C-methyl-D-erythritol  (chloroplast)
   Genes: ATTsu_0_2G26330

2. 1-deoxy-D-xylulose-5-phosphate_isomeroreductase (reversible) (DXPRI_h_REV), EC 1.1.1.267
   Nicotinamide adenine dinucleotide phosphate - reduced + H+, proton + 1-Deoxy-D-xylulose_5-phosphate + 2.72885 prot_G01275 -> Nicotinamide adenine dinucleotide phosphate + 2-C-Methyl-D-erythritol_4-phosphate  (chloroplast)
   Genes: ATTsu_0_5G61490

3. 1-deoxy-D-xylulose-5-phosphate_isomeroreductase (DXPRI_h), EC 1.1.1.267
   Nicotinamide adenine dinucleotide phosphate + 2-C-Methyl-D-erythritol_4-phosphate + 2.72885 prot_G01275 -> Nicotinamide adenine dinucleotide phosphate - reduced + H+, proton + 1-Deoxy-D-xylulose_5-phosphate  (chloroplast)
   Genes: ATTsu_0_5G61490

4. 1-deoxy-D-xylulose-5-phosphate_synthase (DXS_h), EC 2.2.1.7
   Pyruvate + H+, proton + Glyceraldehyde 3-phosphate + 33.4733 prot_G01113 -> 1-Deoxy-D-xylulose_5-phosphate + CO2, carbon dioxide  (chloroplast)
   Genes: ATTsu_0_4G23040

5. 2-C-methyl-D-erythritol 4-phosphate cytidylyltransferase (MEPCT_h), EC 2.7.7.60
   H+, proton + 2-C-Methyl-D-erythritol_4-phosphate + Cytidine triphosphate + 0.299594 prot_G00513 -> Diphosphate, Pyrophosphate + 4-Cytidine_5-diphospho-2-C-methyl-D-erythritol  (chloroplast)
   Genes: ATTsu_0_2G11400

6. 2-C-methyl-D-erythritol_4-phosphate_cytidylyltransferase (reversible) (MEPCT_h_REV), EC 2.7.7.60
   Diphosphate, Pyrophosphate + 4-Cytidine_5-diphospho-2-C-methyl-D-erythritol + 0.299594 prot_G00513 -> H+, proton + 2-C-Methyl-D-erythritol_4-phosphate + Cytidine triphosphate  (chloroplast)
   Genes: ATTsu_0_2G11400

7. 2-Phospho-4-(cytidine 5'-diphospho)-2-C-methyl-D-erythritol CMP-lyase (cyclizing) (R05637), EC 4.6.1.12
   2-Phospho-4-cytidine_5-diphospho-2-C-methyl-D-erythritol + 2.29733 prot_G00257 -> 2-C-Methyl-D-erythritol 2 4-cyclodiphosphate + Cytidine 5-monophosphate  (chloroplast)
   Genes: ATTsu_0_1G56940

8. isopentenyl-diphosphate Delta3-Delta2-isomerase (R01123_EXP_1), EC 5.3.3.2
   [PR0101] Isopentenyl_diphosphate + 0.000255203 prot_G00756 -> Dimethylallyl_diphosphate  (chloroplast)
   Genes: ATTsu_0_3G11880

9. isopentenyl-diphosphate Delta3-Delta2-isomerase (reversible) (R01123_REV_EXP_1), EC 5.3.3.2
   Dimethylallyl_diphosphate + 0.000255203 prot_G00756 -> [PR0101] Isopentenyl_diphosphate  (chloroplast)
   Genes: ATTsu_0_3G11880

10. isopentenyl-diphosphate Delta3-Delta2-isomerase (R01123_EXP_2), EC 5.3.3.2
   [PR0101] Isopentenyl_diphosphate + 0.000259662 prot_G01562 -> Dimethylallyl_diphosphate  (chloroplast)
   Genes: ATTsu_0_5G24200

11. isopentenyl-diphosphate Delta3-Delta2-isomerase (reversible) (R01123_REV_EXP_2), EC 5.3.3.2
   Dimethylallyl_diphosphate + 0.000259662 prot_G01562 -> [PR0101] Isopentenyl_diphosphate  (chloroplast)
   Genes: ATTsu_0_5G24200